One subsystem of EMBL GEMs Mycoplasma glycophilum ATCC 35277, a genome-scale metabolic model of Mycoplasma glycophilum ATCC 35277: 8 reactions and 4 genes.
The model file names no subsystems; reactions are grouped by the subsystem or pathway that their identifiers have in BiGG, VMH, KEGG or MetaCyc, so a group may be only a fragment of its pathway.

1. Dihydrofolate reductase
   7,8-Dihydrofolate + NADP+ ⇌ NADPH + Folate  (cytosol)
   Genes: WP_052353020.1

2. Glycolaldehyde dehydrogenase, EC 1.2.1.21
   Glycolaldehyde + H2O + NAD+ → Glycolate + 2 H+ + NADH  (cytosol)
   Genes: WP_027333775.1

3. Methylenetetrahydrofolate dehydrogenase (NADP), EC 1.5.1.5
   5,10-Methylenetetrahydrofolate + NADP+ ⇌ 5,10-Methenyltetrahydrofolate + NADPH  (cytosol)
   Genes: WP_027333630.1

4. Methenyltetrahydrofolate cyclohydrolase, EC 3.5.4.9
   H2O + 5,10-Methenyltetrahydrofolate ⇌ 10-Formyltetrahydrofolate + H+  (cytosol)
   Genes: WP_027333630.1

5. Tetrahydrofolate aminomethyltransferase, EC 2.1.2.10
   H2O + 5,10-Methenyltetrahydrofolate → 5-Formyltetrahydrofolate + H+  (cytosol)
   Genes: WP_027333588.1

6. 5-Formyltetrahydrofolate, EC 2.1.2.5
   5-Formyltetrahydrofolate + L-Glutamate + H+ → 5,6,7,8-Tetrahydrofolate + N-Formyl-L-glutamate  (cytosol)

7. Formate-tetrahydrofolate ligase, EC 6.3.4.3
   ATP + Formate + 5,6,7,8-Tetrahydrofolate → 10-Formyltetrahydrofolate + ADP + Phosphate  (cytosol)
   Genes: WP_027333630.1

8. Methylenetetrahydrofolate dehydrogenase  NAD, EC 1.5.1.15
   5,10-Methylenetetrahydrofolate + NAD+ → 5,10-Methenyltetrahydrofolate + NADH  (cytosol)
   Genes: WP_027333630.1

Genes: WP_052353020.1, WP_027333630.1, WP_027333775.1, WP_027333588.1

Subsystem: Folate Metabolism